AGORA2 Lactobacillus paracasei subsp paracasei Lpp226: Xenobiotics metabolism
Organism: Lactobacillus paracasei subsp paracasei Lpp226
32 reactions and 26 genes.
Reactions are grouped by the subsystem they have in other AGORA2 strains.

- 5-Aminoimidazole + CO2 <-> 4-Amino-5-imidazolecarboxylic acid + H+ in the cytoplasm. 5-Amino-4-imidazole carboxylate synthase, encoded by WP_016389088.1.
- Aldophosphamide + H+ + NADH <-> Alcophosphamide + NAD+ in the cytoplasm. alcophosphamide:NAD+ oxidoreductase, encoded by WP_012492121.1 or LPP226_RS13030 or WP_032789652.1 or WP_012492231.1 or LPP226_RS05195.
- N(alpha)-Benzyloxycarbonyl-L-leucine + H2O + H+ <-> Hydroxymethylbenzene|Phenylcarbinol|Phenylmethanol|Benzenemethanol|alpha-Hydroxytoluene|Benzyl alcohol + CO2 + L-leucine in the cytoplasm. N(alpha)-Benzyloxycarbonyl-L-leucine urethanehydrolase, encoded by LPP226_RS0114895.
- H2O + NAD+ + o-Formylbenzoic acid <-> 2 H+ + NADH + Phthalate in the cytoplasm. 2-carboxybenzaldehyde dehydrogenase, encoded by LPP226_RS12065 or WP_016388701.1.
- 2-Hydroxymuconate semialdehyde + CO2 <-> 3-Carboxy-2-hydroxymuconate semialdehyde + H+ in the cytoplasm. 3-Carboxy-2-hydroxymuconate semialdehyde decarboxylase, encoded by WP_016389088.1.
- Bis(4-chlorophenyl)methane + CO2 <-> Bis(4-chlorophenyl)acetate + H+ in the cytoplasm. Bis(4-chlorophenyl)methane carboxylase, encoded by WP_016389088.1.
- cis-3-Chloro-2-propene-1-ol + NAD+ <-> cis-3-Chloroallyl aldehyde + H+ + NADH in the cytoplasm. cis-3-Chloro-2-propene-1-ol:NAD+ oxidoreductase, encoded by WP_032789652.1 or LPP226_RS13030 or WP_012492121.1 or LPP226_RS05195 or WP_012492231.1.
- Cyclopropylmelamine + H2O + H+ <-> N-Cyclopropylammeline + Ammonium in the cytoplasm. Cyromazine hydrolase, encoded by LPP226_RS10145.
- N-Cyclopropylammeline + H2O + H+ <-> N-Cyclopropylammelide + Ammonium in the cytoplasm. N-Cyclopropylammeline Hydrolase, encoded by LPP226_RS10145.
- N-Cyclopropylammelide + H2O + H+ <-> Cyanuric acid + Cyclopropylamine in the cytoplasm. N-Cyclopropylammelide Hydrolase, encoded by LPP226_RS10145.
- Dichloromethane + H2O <-> 2 Hydrochloric Acid + formaldehyde in the cytoplasm. Dichloromethane chloride-lyase (chloride-hydrolysing), encoded by LPP226_RS07935.
- formaldehyde + Mycothiol + NAD+ <-> H+ + NADH + S-Formylmycothiol in the cytoplasm. formaldehyde:NAD+ oxidoreductase (mycothiol-formylating), encoded by WP_016388701.1 or LPP226_RS12065.
- 5-Deoxy-5-fluorocytidine + H2O + H+ <-> 5-Deoxy-5-fluorouridine + Ammonium in the cytoplasm. 5-deoxy-5-fluorocytidine aminohydrolase, encoded by LPP226_RS04970.
- N-Formimino-L-aspartate <-> H2O + Imidazolone acetate in the cytoplasm. N-Formimino-L-aspartate hydroxylase, encoded by LPP226_RS08715.
- 5-Fluorouracil + H+ + 5-Phospho-alpha-D-ribose 1-diphosphate <-> 5-Fluorouridine monophosphate + Diphosphate in the cytoplasm. 5-fluorouridine monophosphate:diphosphate phospho-alpha-D-ribosyl-transferase, encoded by WP_016365439.1 or LPP226_RS04475.
- ATP + Guanidinoethyl methyl phosphate <-> ADP + H+ + N-Phosphoguanidinoethyl methyl phosphate in the cytoplasm. ATP:guanidinoethyyl-methyl-phosphate phosphotransferase, encoded by LPP226_RS06185.
- H2O + 2-(2-Hydroxyphenyl)benzenesulfinate <-> 2-Hydroxybiphenyl + H+ + Sulfite in the cytoplasm. 2-hydroxybiphenyl-2-sulfinate sulfohydrolase, encoded by LPP226_RS06020 or LPP226_RS10885.
- epsilon-Caprolactam + H2O <-> 6-Aminohexanoate in the cytoplasm. 2-Hydroxy-cyclohexan-1-one amidohydrolase, encoded by LPP226_RS08715.
- H+ + 2-Hydroxy-1,3-benzenedicarboxylic acid <-> CO2 + Salicylic acid, o-Hydroxybenzoic acid in the cytoplasm. 2-Hydroxyisophthalate Decarboxylase, encoded by WP_016389088.1.
- Chloral Hydrate + H+ + NADH -> Trichloroethanol + H2O + NAD+ in the cytoplasm. Trichloroethanol:NAD+ Oxidoreductase (EC 1.1.1.1), encoded by LPP226_RS05195 or WP_012492231.1 or LPP226_RS13030 or WP_032789652.1 or WP_012492121.1. KEGG R07105.
- 2-Hydroxy-4-hydroxymethyl-benzaldehyde + H2O + NAD+ <-> 4-Hydroxymethylsalicylate + 2 H+ + NADH in the cytoplasm. 4-Hydroxymethylsalicylaldehyde: NAD+ Oxidoreductase, encoded by WP_016388701.1 or LPP226_RS12065.
- 1-Hydroxy-2-naphthaldehyde + H2O + NAD+ <-> 1-Hydroxy-2-naphthoate + 2 H+ + NADH in the cytoplasm. 1-Hydroxy-2-naphthaldehyde: NAD+ Oxidoreductase, encoded by WP_016388701.1 or LPP226_RS12065.
- 4-Hydroxy-5-phenyltetrahydro-1,3-oxazin-2-one + NAD+ <-> 5-Phenyl-1,3-oxazinane-2,4-dione + H+ + NADH in the cytoplasm. 4-hydroxy-5-phenyltetrahydro-1,3-oxazin-2-one:NAD+ oxidoreductase, encoded by LPP226_RS13030 or WP_032789652.1 or WP_012492121.1 or LPP226_RS05195 or WP_012492231.1.
- ATP + Deoxy-5-methylcytidylate <-> 5-Methyldeoxycytidine diphosphate + ADP in the cytoplasm. ATP:5-methyldeoxycytidine-5-phosphate phosphotransferase, encoded by WP_003565806.1.
- H2O + 2-Hydroxy-3-methylbenzaldehyde + NAD+ <-> 3-Methylsalicylate + 2 H+ + NADH in the cytoplasm. 3-Methylsalicylaldehyde: NAD+ Oxidoreductase, encoded by LPP226_RS12065 or WP_016388701.1.
- 1-Naphthaldehyde + H2O + NAD+ <-> alpha-Naphthoic acid + 2 H+ + NADH in the cytoplasm. 1-Naphthaldehyde: NAD+ Oxidoreductase, encoded by WP_016388701.1 or LPP226_RS12065.
- 2-Naphthaldehyde + H2O + NAD+ <-> beta-Naphthoic acid + 2 H+ + NADH in the cytoplasm. 2-Naphthaldehyde: NAD+ Oxidoreductase, encoded by WP_016388701.1 or LPP226_RS12065.
- 2-Phenyl-1,3-propanediol monocarbamate + NAD+ <-> 3-Carbamoyl-2-phenylpropionaldehyde + H+ + NADH in the cytoplasm. 2-phenyl-1,3-propanediol monocarbamate:NAD+ oxidoreductase, encoded by WP_032789652.1 or LPP226_RS13030 or WP_012492121.1 or LPP226_RS05195 or WP_012492231.1.
- ATP + Streptomycin <-> ADP + Streptomycin 6-phosphate in the cytoplasm. ATP:streptomycin 6-phosphotransferase, encoded by LPP226_RS09255.
- NAD+ + trans-3-Chloro-2-propene-1-ol <-> H+ + NADH + trans-3-Chloroallyl aldehyde in the cytoplasm. trans-3-Chloro-2-propene-1-ol:NAD+ oxidoreductase, encoded by LPP226_RS05195 or WP_012492231.1 or LPP226_RS13030 or WP_032789652.1 or WP_012492121.1.
- 6-Thioinosine 5-monophosphate + H2O + NAD+ <-> 6-Thioxanthine 5-monophosphate + H+ + NADH in the cytoplasm. 6-thioinosine 5-monophosphate:NAD+ oxidoreductase, encoded by WP_003562953.1.
- ATP + Viomycin <-> ADP + H+ + O-Phosphoviomycin in the cytoplasm. ATP:viomycin O-phosphotransferase, encoded by WP_016388810.1 or WP_003565210.1 or LPP226_RS09515 or WP_003566327.1 or WP_003564476.1.